Model Exported from COBRA Toolbox (duartetorreserick/Genome-scale_metabolic_reconstruction): Pyrimidine metabolism
Organism: an organism or community that the file does not name
5 reactions and 13 genes.
The model file names no subsystems; reactions are grouped by the subsystem or pathway that their identifiers have in BiGG, VMH, KEGG or MetaCyc, so a group may be only a fragment of its pathway.

- H2O + UDP -> H+ + phosphate + UMP in the cytosol. UDP diphosphohydrolase (EC 3.6.1.6), no gene assigned. KEGG R00155.
- H2O + CDP -> H+ + phosphate + CMP in the cytosol. CDP diphosphohydrolase (EC 3.6.1.6), encoded by G_PHVUL.002G120700 or G_PHVUL.002G084900 or G_PHVUL.006G017211 or G_PHVUL.001G096900 or G_PHVUL.001G100100 or G_PHVUL.001G099900 or G_PHVUL.004G077550 or G_PHVUL.003G279000 or G_PHVUL.003G202500. KEGG R00514.
- GTP + uridine -> H+ + UMP + GDP in the cytosol. GTP:uridine 5'-phosphotransferase (EC 2.7.1.48), no gene assigned. Rhea 27650; KEGG R00968.
- ATP + ammonium + UTP -> 2 H+ + ADP + phosphate + CTP in the cytosol. UTP:ammonia ligase(ADP-forming), encoded by G_PHVUL.003G274700 or G_PHVUL.005G044500 or G_PHVUL.011G180900 or G_PHVUL.007G216100. Rhea 16598; KEGG R00571.
- H2O + UTP -> H+ + phosphate + UDP in the cytosol. UTP diphosphohydrolase (EC 3.6.1.15), no gene assigned. KEGG R00159.

Genes: G_PHVUL.002G120700, G_PHVUL.002G084900, G_PHVUL.006G017211, G_PHVUL.001G096900, G_PHVUL.001G100100, G_PHVUL.001G099900, G_PHVUL.004G077550, G_PHVUL.003G279000, G_PHVUL.003G202500, G_PHVUL.003G274700, G_PHVUL.005G044500, G_PHVUL.011G180900, G_PHVUL.007G216100